Glyoxylate and dicarboxylate metabolism in an organism or community that the file does not name
Subsystem of CS_bin_15_pep (JianfengLiu1/Biohydrogen_GEMs_iMeta), a genome-scale metabolic model of an organism or community that the file does not name. It holds 3 reactions and 2 genes.
The model file names no subsystems; reactions are grouped by the subsystem or pathway that their identifiers have in BiGG, VMH, KEGG or MetaCyc, so a group may be only a fragment of its pathway.

1. 2-dehydro-3-deoxy-phosphogluconate aldolase, EC 4.1.3.16, 4.1.3.42
   4 Hydroxy 2 oxoglutarate <-> Glyoxylate + Pyruvate  (cytosol)
   Genes: CS_bin_15_GM000606 and CS_bin_15_GM000686

2. Glycolate oxidase, EC 1.1.3.15
   Glycolate + O2 -> Glyoxylate + Hydrogen peroxide  (cytosol)

3. Tartronate semialdehyde reductase (NADP)
   2-Hydroxy-3-oxopropanoate + H+ + NADPH -> (R)-Glycerate + NADP+  (cytosol)